Pathway: Purine metabolism - Methylomonas sp. DH-1
KEGG pathway mdh00230
Organism: Methylomonas sp. DH-1 (Prokaryotes > Bacteria > other Gammaproteobacteria > Methylomonas)
Projected from a reference pathway through KEGG orthologs, so not all of it need apply to this organism.
Only part of this genome's gene assignments is listed here.
Class: Metabolism > Nucleotide metabolism

Guanine ribonucleotide biosynthesis, IMP => GDP,GTP (module M00050, partly present):
1. IMP => Xanthosine 5'-phosphate. Reaction R01130.
2. Xanthosine 5'-phosphate => GMP. ATP + Xanthosine 5'-phosphate + Ammonia <=> AMP + Diphosphate + GMP (R01230, EC 6.3.5.2). Catalysed by GMP synthase (glutamine-hydrolysing): guaA (AYM39_00140). Alternatively: ATP + Xanthosine 5'-phosphate + L-Glutamine + H2O <=> AMP + Diphosphate + GMP + L-Glutamate (R01231, EC 6.3.5.2). Catalysed by GMP synthase (glutamine-hydrolysing): guaA.
3. GMP <=> GDP. ATP + GMP <=> ADP + GDP (R00332, EC 2.7.4.8). Catalysed by guanylate kinase: AYM39_21575.
4. GDP <=> GTP. ATP + GDP <=> ADP + GTP (R00330, EC 2.7.4.6). Catalysed by nucleoside-diphosphate kinase: AYM39_06890.

Deoxyribonucleotide biosynthesis, ADP/GDP/CDP/UDP => dATP/dGTP/dCTP/dUTP (module M00053, partly present):
1. ADP => dADP. dADP + Thioredoxin disulfide + H2O <=> Thioredoxin + ADP (R02017, EC 1.17.4.1). Catalysed by ribonucleoside-diphosphate reductase alpha chain: AYM39_08420.
2. dADP <=> dATP. ATP + dADP <=> ADP + dATP (R01137, EC 2.7.4.6). Catalysed by nucleoside-diphosphate kinase: AYM39_06890.
3. New starting compound: GDP => dGDP. dGDP + Thioredoxin disulfide + H2O <=> GDP + Thioredoxin (R02019, EC 1.17.4.1). Catalysed by ribonucleoside-diphosphate reductase alpha chain: AYM39_08420.
4. dGDP <=> dGTP. ATP + dGDP <=> ADP + dGTP (R01857, EC 2.7.4.6). Catalysed by nucleoside-diphosphate kinase: AYM39_06890.
5. New starting compound: CDP => dCDP. dCDP + Thioredoxin disulfide + H2O <=> Thioredoxin + CDP (R02024, EC 1.17.4.1). Catalysed by ribonucleoside-diphosphate reductase alpha chain: AYM39_08420.
6. dCDP => dCTP. ATP + dCDP <=> ADP + dCTP (R02326, EC 2.7.4.6). Catalysed by nucleoside-diphosphate kinase: AYM39_06890.
7. New starting compound: UDP => dUDP. dUDP + Thioredoxin disulfide + H2O <=> Thioredoxin + UDP (R02018, EC 1.17.4.1). Catalysed by ribonucleoside-diphosphate reductase alpha chain: AYM39_08420.
8. dUDP => dUTP. ATP + dUDP <=> ADP + dUTP (R02331, EC 2.7.4.6). Catalysed by nucleoside-diphosphate kinase: AYM39_06890.

Adenine ribonucleotide degradation, AMP => Urate (module M00958, partly present):
1. AMP => IMP. Reaction R00181.
2. IMP => Inosine. IMP + H2O <=> Inosine + Orthophosphate (R01126, EC 3.1.3.5). Catalysed by 5'-nucleotidase: AYM39_16945; 5'/3'-nucleotidase: AYM39_17580.
3. From the substrate of step 1: AMP => Adenosine. AMP + H2O <=> Adenosine + Orthophosphate (R00183, EC 3.1.3.5). Catalysed by 5'-nucleotidase: AYM39_16945; 5'/3'-nucleotidase: AYM39_17580.
4. Adenosine => Inosine. Adenosine + H2O <=> Inosine + Ammonia (R01560, EC 3.5.4.4). Catalysed by adenosine deaminase: AYM39_09545.
5. Inosine <=> Hypoxanthine. Inosine + Orthophosphate <=> Hypoxanthine + alpha-D-Ribose 1-phosphate (R01863, EC 2.4.2.1). Catalysed by purine/pyrimidine-nucleoside phosphorylase: AYM39_11350.
6. Hypoxanthine => Xanthine. Reaction R01768 or R01769.
7. Xanthine => Urate. Reaction R02103 or R02107.

Guanine ribonucleotide degradation, GMP => Urate (module M00959, partly present):
1. GMP => Guanosine. GMP + H2O <=> Guanosine + Orthophosphate (R01227, EC 3.1.3.5). Catalysed by 5'-nucleotidase: AYM39_16945; 5'/3'-nucleotidase: AYM39_17580.
2. Guanosine <=> Guanine. Guanosine + Orthophosphate <=> Guanine + alpha-D-Ribose 1-phosphate (R02147, EC 2.4.2.1). Catalysed by purine/pyrimidine-nucleoside phosphorylase: AYM39_11350.
3. Guanine => Xanthine. Reaction R01676.
4. Xanthine => Urate. Reaction R02103 or R02107.

Further reactions:
Aminoimidazole ribotide => 5-Carboxyamino-1-(5-phospho-D-ribosyl)imidazole. ATP + Aminoimidazole ribotide + HCO3- <=> ADP + Orthophosphate + 5-Carboxyamino-1-(5-phospho-D-ribosyl)imidazole (R07404, EC 6.3.4.18). Catalysed by 5-(carboxyamino)imidazole ribonucleotide synthase: AYM39_10170.
1-(5'-Phosphoribosyl)-5-amino-4-imidazolecarboxamide => 1-(5'-Phosphoribosyl)-5-formamido-4-imidazolecarboxamide. 10-Formyltetrahydrofolate + 1-(5'-Phosphoribosyl)-5-amino-4-imidazolecarboxamide <=> Tetrahydrofolate + 1-(5'-Phosphoribosyl)-5-formamido-4-imidazolecarboxamide (R04560, EC 2.1.2.3). Catalysed by phosphoribosylaminoimidazolecarboxamide formyltransferase / IMP cyclohydrolase: purH (AYM39_14665).
1-(5'-Phosphoribosyl)-5-formamido-4-imidazolecarboxamide <=> IMP. IMP + H2O <=> 1-(5'-Phosphoribosyl)-5-formamido-4-imidazolecarboxamide (R01127, EC 3.5.4.10). Catalysed by phosphoribosylaminoimidazolecarboxamide formyltransferase / IMP cyclohydrolase: purH.
ADP <=> ATP. ATP + NDP <=> ADP + Nucleoside triphosphate (R00331, EC 2.7.4.6). Catalysed by nucleoside-diphosphate kinase: AYM39_06890.
dAMP <=> Deoxyadenosine. dAMP + H2O <=> Deoxyadenosine + Orthophosphate (R02088, EC 3.1.3.5). Catalysed by 5'-nucleotidase: AYM39_16945; 5'/3'-nucleotidase: AYM39_17580.
Deoxyadenosine => Deoxyinosine. Deoxyadenosine + H2O <=> Deoxyinosine + Ammonia (R02556, EC 3.5.4.4). Catalysed by adenosine deaminase: AYM39_09545.
Adenosine <=> Adenine. Adenosine + Orthophosphate <=> Adenine + alpha-D-Ribose 1-phosphate (R01561, EC 2.4.2.1). Catalysed by purine/pyrimidine-nucleoside phosphorylase: AYM39_11350.
Xanthosine 5'-phosphate => Xanthosine. Xanthosine 5'-phosphate + H2O <=> Xanthosine + Orthophosphate (R02719, EC 3.1.3.5). Catalysed by 5'-nucleotidase: AYM39_16945; 5'/3'-nucleotidase: AYM39_17580.
Xanthosine <=> Xanthine. Xanthosine + Orthophosphate <=> Xanthine + alpha-D-Ribose 1-phosphate (R02297, EC 2.4.2.1). Catalysed by purine/pyrimidine-nucleoside phosphorylase: AYM39_11350.
Urea => HCO3- + Ammonia. Urea + 2 H2O <=> HCO3- + 2 Ammonia (R13420, EC 3.5.1.5). Catalysed by urease subunit alpha: ureC (AYM39_06505); urease subunit beta: ureB (AYM39_06510); urease subunit gamma: ureA (AYM39_06520).
ATP => AMP. ATP + H2O <=> AMP + Diphosphate (R00087, EC 3.6.1.9). Catalysed by nucleoside triphosphate diphosphatase: mazG (AYM39_18770).
ATP => 3',5'-Cyclic AMP. ATP <=> 3',5'-Cyclic AMP + Diphosphate (R00089, EC 4.6.1.1). Catalysed by adenylate cyclase: AYM39_13875.
dGMP <=> Deoxyguanosine. dGMP + H2O <=> Deoxyguanosine + Orthophosphate (R01968, EC 3.1.3.5). Catalysed by 5'-nucleotidase: AYM39_16945; 5'/3'-nucleotidase: AYM39_17580.
dGMP <=> dGDP. ATP + dGMP <=> ADP + dGDP (R02090, EC 2.7.4.8). Catalysed by guanylate kinase: AYM39_21575.
dZMP => dZDP. dZMP + ATP <=> dZDP + ADP (R12852, EC 2.7.4.8). Catalysed by guanylate kinase: AYM39_21575.
dZDP => dZTP. dZDP + ATP <=> dZTP + ADP (R12853, EC 2.7.4.6). Catalysed by nucleoside-diphosphate kinase: AYM39_06890.
GTP => GMP. GTP + H2O <=> GMP + Diphosphate (R00426, EC 3.6.1.9). Catalysed by nucleoside triphosphate diphosphatase: mazG.
GTP => Guanosine 3'-diphosphate 5'-triphosphate. ATP + GTP <=> AMP + Guanosine 3'-diphosphate 5'-triphosphate (R00429, EC 2.7.6.5). Catalysed by GTP pyrophosphokinase: relA (AYM39_13935); GTP diphosphokinase / guanosine-3',5'-bis(diphosphate) 3'-diphosphatase: AYM39_08265.
Guanosine 3',5'-bis(diphosphate) <=> GDP. Guanosine 3',5'-bis(diphosphate) + H2O <=> GDP + Diphosphate (R00336, EC 3.1.7.2). Catalysed by GTP diphosphokinase / guanosine-3',5'-bis(diphosphate) 3'-diphosphatase: AYM39_08265.
GTP => 3',5'-Cyclic GMP. GTP <=> 3',5'-Cyclic GMP + Diphosphate (R00434, EC 4.6.1.1). Catalysed by adenylate cyclase: AYM39_13875.
IDP <=> ITP. ATP + IDP <=> ADP + ITP (R00722, EC 2.7.4.6). Catalysed by nucleoside-diphosphate kinase: AYM39_06890.
ITP => IMP. ITP + H2O <=> IMP + Diphosphate (R00720, EC 3.6.1.66, 3.6.1.8). Catalysed by nucleoside triphosphate diphosphatase: mazG.
ADP-ribose => D-Ribose 5-phosphate. ADP-ribose + H2O <=> AMP + D-Ribose 5-phosphate (R01054, EC 3.6.1.13, 3.6.1.-). Catalysed by ADP-ribose diphosphatase: nudF (AYM39_04950).
alpha-D-Ribose 1-phosphate <=> D-Ribose 5-phosphate (R01057, EC 5.4.2.2). Catalysed by phosphoglucomutase: AYM39_20935; phosphomannomutase / phosphoglucomutase: AYM39_02995.
dIDP <=> dITP. ATP + dIDP <=> ADP + dITP (R03530, EC 2.7.4.6). Catalysed by nucleoside-diphosphate kinase: AYM39_06890.
3'-AMP => Adenosine. 3'-AMP + H2O <=> Adenosine + Orthophosphate (R01562, EC 3.1.3.6). Catalysed by 5'/3'-nucleotidase: AYM39_17580.
Guanosine 3'-phosphate => Guanosine. Guanosine 3'-phosphate + H2O <=> Guanosine + Orthophosphate (R02148, EC 3.1.3.6). Catalysed by 5'/3'-nucleotidase: AYM39_17580.
Sulfate => Adenylyl sulfate. ATP + Sulfate <=> Diphosphate + Adenylyl sulfate (R00529, EC 2.7.7.4). Catalysed by sulfate adenylyltransferase subunit 1: AYM39_17730; sulfate adenylyltransferase subunit 2: AYM39_17725.

Modules complete in this genome:
De novo purine biosynthesis, PRPP + glutamine => IMP (M00048)
Adenine ribonucleotide biosynthesis, IMP => ADP,ATP (M00049)
